Path2Models BMID000000141067: Butirosin and neomycin biosynthesis
Organism: Actinoplanes missouriensis (strain ATCC 14538 / DSM 43046 / CBS 188.64 / JCM 3121 / NCIMB 12654 / NBRC 102363 / 431)
3 reactions and 6 genes.
The model assigns no subsystems; reactions are grouped by the KEGG pathway of their KEGG reaction, so a group may be only a fragment of its pathway. Arrows are two-way because the pipeline did not curate directions.

- H(+) + beta-D-glucose 6-phosphate(2-) + ADP <-> ATP + D-glucopyranose in the intracellular. ATP:D-glucose 6-phosphotransferase (EC 2.7.1.1, 2.7.1.2), encoded by AMIS_14420 or AMIS_24620 or AMIS_77190.
- 2 H(+) + flavin mononucleotide + NADPH <-> FMNH2 + NADP(+) in the intracellular. FMNH2:NADP+ oxidoreductase (EC 1.5.1.-, 1.5.1.29, 1.5.1.38, 1.5.1.39), encoded by AMIS_49040 or AMIS_50720 or AMIS_65520.
- 2 H(+) + NADH(2-) + flavin mononucleotide <-> FMNH2 + NAD(+) in the intracellular. FMNH2:NAD+ oxidoreductase (EC 1.5.1.-, 1.5.1.29, 1.5.1.39, 1.5.1.41, 1.5.1.42), encoded by AMIS_49040 or AMIS_50720 or AMIS_65520.